Alanine and Aspartate Metabolism in Escherichia coli str. K-12 substr. MG1655
Subsystem of iJR904 (mtefagh/sparseQFCA.jl), a genome-scale metabolic model of Escherichia coli str. K-12 substr. MG1655. It holds 7 reactions and 37 genes.
The model file names no subsystems; reactions are grouped by the subsystem or pathway that their identifiers have in BiGG, VMH, KEGG or MetaCyc, so a group may be only a fragment of its pathway.

1. Alanine racemase (ALAR_copy1), EC 5.1.1.1
   5.24771e-14 2-Hydroxy-3-oxopropanoate [cytosol] + 2.39402 2-keto-4-methylthiobutyrate [cytosol] + 220.391 C'-(3-Indolyl)-glycerol 3-phosphate [cytosol] + 1.2056e-13 3-Methyl-2-oxobutanoate [cytosol] + 1 L-Alanine [cytosol] + 0.0522806 ATP C10H12N5O13P3 [cytosol] + 1.45435e-16 DUMP C9H11N2O8P [cytosol] + 1.09552e-12 Alpha-D-Galactose 1-phosphate [cytosol] + 0.320801 D-Glucose [cytosol] + 2.39402 L-Glutamate [cytosol] + 0.0981034 GTP C10H12N5O14P3 [cytosol] + 22.8404 H+ [extracellular space] + 1.45435e-16 5,10-Methylenetetrahydrofolate [cytosol] + 5.24771e-14 NADH [cytosol] + 2.3844 5-Phospho-alpha-D-ribose 1-diphosphate [cytosol] + 1.13564e-16 L-Serine [cytosol] + 4.75769e-15 L-Threonine [cytosol] + 1.77636e-15 Reduced thioredoxin [cytosol] + 0.185276 Tetradecanoate (n-C14:0) [extracellular space] + 3.86746e-15 L-Tyrosine [cytosol] + 5.07964e-18 UDP-N-acetyl-D-glucosamine [cytosol] + 5.07964e-18 Undecaprenyl-diphospho-N-acetylmuramoyl-L-alanyl-D-glutamyl-meso-2,6-diaminopimeloyl-D-alanyl-D-alanine [cytosol] + 1.09552e-12 UDPglucose [cytosol] + 0.325774 Uracil [cytosol] + 1.07335e-14 Uracil [extracellular space] + 20.2131 Uridine [extracellular space] + 1.77636e-15 UTP C9H11N2O15P3 [cytosol] + 3.63439 Xanthine [extracellular space] + 1.1924 Xanthosine [cytosol] + 5.55661e-05 D-Xylose [cytosol] + 3.70583e-15 D-Xylose [extracellular space] + 0.0522251 D-Xylulose [cytosol] <-> 4.75769e-15 2-Oxobutanoate [cytosol] + 0.0522806 ADP C10H12N5O10P2 [cytosol] + 2.39402 2-Oxoglutarate [cytosol] + D-Alanine [cytosol] + 1.45435e-16 7,8-Dihydrofolate [cytosol] + 1.45435e-16 DTMP C10H13N2O8P [cytosol] + 1.77636e-15 DUTP C9H11N2O14P3 [cytosol] + 0.320801 D-Fructose [cytosol] + 1.09552e-12 D-Glucose 1-phosphate [cytosol] + 220.391 Glyceraldehyde 3-phosphate [cytosol] + 0.0981034 GDP C10H12N5O11P2 [cytosol] + 5.24771e-14 (R)-Glycerate [cytosol] + 1.14178e-16 H2O [cytosol] + 22.9907 H+ [cytosol] + 220.391 Indole [cytosol] + 2.39402 L-Methionine [cytosol] + 5.24771e-14 NAD+ [cytosol] + 4.75769e-15 Ammonium [cytosol] + 1.77574e-15 Phosphate [cytosol] + 2.3844 Diphosphate [cytosol] + 1.2056e-13 Pyruvate [cytosol] + 1.77636e-15 Oxidized thioredoxin [cytosol] + 1.13564e-16 L-Tryptophan [cytosol] + 0.185276 Tetradecanoate (n-C14:0) [cytosol] + 3.86746e-15 L-Tyrosine [extracellular space] + 5.07964e-18 Undecaprenyl-diphospho-N-acetylmuramoyl-(N-acetylglucosamine)-L-ala-D-glu-meso-2,6-diaminopimeloyl-D-ala-D-ala [cytosol] + 5.07964e-18 UDP C9H11N2O12P2 [cytosol] + 1.09552e-12 UDPgalactose [cytosol] + 0.423877 UMP C9H11N2O9P [cytosol] + 20.115 Uridine [cytosol] + 1.20559e-13 L-Valine [cytosol] + 1.43601e-18 L-Valine [extracellular space] + 1.57576 Xanthine [cytosol] + 2.05862 Xanthosine 5'-phosphate [cytosol] + 1.1924 Xanthosine [extracellular space] + 0.0522806 D-Xylulose 5-phosphate [cytosol]
   Genes: alr and nrdD and ilvA and thyA and trpA and trpB and trpA and trpB and garR and fadL and tyrP and murG and galT and upp and uraA and udk and nupG and xapB and livF and livG and livM and livH and livJ and brnQ and avtA and xanP and gpt and xapB and xylA and xylA and xylB and xylF and xylG and xylH and xylE

2. D-Amino acid dehydrogenase (DAAD), EC 1.4.99.1
   9.0997e-13 2-Hydroxy-3-oxopropanoate [cytosol] + 2.21421 2-keto-4-methylthiobutyrate [cytosol] + 122.641 C'-(3-Indolyl)-glycerol 3-phosphate [cytosol] + 2.84362e-13 3-Methyl-2-oxobutanoate [cytosol] + D-Alanine [cytosol] + 2.84362e-13 L-Alanine [cytosol] + 0.013543 ATP C10H12N5O13P3 [cytosol] + 2.32038e-16 DUMP C9H11N2O8P [cytosol] + FAD [cytosol] + 4.00533e-13 Alpha-D-Galactose 1-phosphate [cytosol] + 0.152531 D-Glucose [cytosol] + 2.21421 L-Glutamate [cytosol] + 0.0252607 GTP C10H12N5O14P3 [cytosol] + H2O [cytosol] + 5.99424 H+ [extracellular space] + 2.32038e-16 5,10-Methylenetetrahydrofolate [cytosol] + 9.0997e-13 NADH [cytosol] + 2.38236 5-Phospho-alpha-D-ribose 1-diphosphate [cytosol] + 1.44984e-17 L-Serine [cytosol] + 3.45888 Tetradecanoate (n-C14:0) [extracellular space] + 6.24188e-14 L-Tyrosine [cytosol] + 7.2942e-20 UDP-N-acetyl-D-glucosamine [cytosol] + 7.2942e-20 Undecaprenyl-diphospho-N-acetylmuramoyl-L-alanyl-D-glutamyl-meso-2,6-diaminopimeloyl-D-alanyl-D-alanine [cytosol] + 4.00533e-13 UDPglucose [cytosol] + 1.78824 Uracil [cytosol] + 3.72922e-14 Uracil [extracellular space] + 2.14634 Uridine [extracellular space] + 0.675552 Xanthine [extracellular space] + 0.286534 Xanthosine [cytosol] + 6.01675e-06 D-Xylose [cytosol] + 2.17456e-15 D-Xylose [extracellular space] + 0.013537 D-Xylulose [cytosol] -> 0.013543 ADP C10H12N5O10P2 [cytosol] + 2.21421 2-Oxoglutarate [cytosol] + 2.32038e-16 7,8-Dihydrofolate [cytosol] + 2.32038e-16 DTMP C10H13N2O8P [cytosol] + FADH2 [cytosol] + 0.152531 D-Fructose [cytosol] + 4.00533e-13 D-Glucose 1-phosphate [cytosol] + 122.641 Glyceraldehyde 3-phosphate [cytosol] + 0.0252607 GDP C10H12N5O11P2 [cytosol] + 9.0997e-13 (R)-Glycerate [cytosol] + 6.03304 H+ [cytosol] + 122.641 Indole [cytosol] + 2.21421 L-Methionine [cytosol] + 9.0997e-13 NAD+ [cytosol] + Ammonium [cytosol] + 1.70569e-15 Phosphate [cytosol] + 2.38236 Diphosphate [cytosol] + 1 Pyruvate [cytosol] + 1.44984e-17 L-Tryptophan [cytosol] + 3.45888 Tetradecanoate (n-C14:0) [cytosol] + 6.24188e-14 L-Tyrosine [extracellular space] + 7.2942e-20 Undecaprenyl-diphospho-N-acetylmuramoyl-(N-acetylglucosamine)-L-ala-D-glu-meso-2,6-diaminopimeloyl-D-ala-D-ala [cytosol] + 7.2942e-20 UDP C9H11N2O12P2 [cytosol] + 4.00533e-13 UDPgalactose [cytosol] + 1.8135 UMP C9H11N2O9P [cytosol] + 2.12108 Uridine [cytosol] + 2.8436e-13 L-Valine [cytosol] + 1.61896e-18 L-Valine [extracellular space] + 0.0814313 Xanthine [cytosol] + 0.59412 Xanthosine 5'-phosphate [cytosol] + 0.286534 Xanthosine [extracellular space] + 0.013543 D-Xylulose 5-phosphate [cytosol]
   Genes: dadA and thyA and trpA and trpB and trpA and trpB and garR and fadL and tyrP and murG and galT and upp and uraA and udk and nupG and xapB and livF and livG and livM and livH and livJ and brnQ and avtA and xanP and gpt and xapB and xylA and xylA and xylB and xylF and xylG and xylH and xylE

3. L-asparaginase (ASNN), EC 3.5.1.1, 3.5.1.38, 3.5.5.4
   1.53914e-13 2-Hydroxy-3-oxopropanoate [cytosol] + 0.774593 2-keto-4-methylthiobutyrate [cytosol] + 2.27374e-11 C'-(3-Indolyl)-glycerol 3-phosphate [cytosol] + 6.27535e-15 3-Methyl-2-oxobutanoate [cytosol] + 6.27535e-15 L-Alanine [cytosol] + L-Asparagine [cytosol] + 0.00948084 ATP C10H12N5O13P3 [cytosol] + 1.28415e-16 DUMP C9H11N2O8P [cytosol] + 3.87591e-13 Alpha-D-Galactose 1-phosphate [cytosol] + 1.60649e-13 D-Glucose [cytosol] + 0.774593 L-Glutamate [cytosol] + 0.055232 GTP C10H12N5O14P3 [cytosol] + 1 H2O [cytosol] + 32.551 H+ [extracellular space] + 1.28415e-16 5,10-Methylenetetrahydrofolate [cytosol] + 1.53914e-13 NADH [cytosol] + 339.652 5-Phospho-alpha-D-ribose 1-diphosphate [cytosol] + 6.00049e-16 L-Serine [cytosol] + 1.5859e-15 L-Threonine [cytosol] + 2.22045e-16 Reduced thioredoxin [cytosol] + 1.1291e-13 Tetradecanoate (n-C14:0) [extracellular space] + 1.92352e-14 L-Tyrosine [cytosol] + 4.93376e-18 UDP-N-acetyl-D-glucosamine [cytosol] + 4.93376e-18 Undecaprenyl-diphospho-N-acetylmuramoyl-L-alanyl-D-glutamyl-meso-2,6-diaminopimeloyl-D-alanyl-D-alanine [cytosol] + 3.87591e-13 UDPglucose [cytosol] + 1.52415 Uracil [cytosol] + 2.03899e-13 Uracil [extracellular space] + 12.2336 Uridine [extracellular space] + 2.22045e-16 UTP C9H11N2O15P3 [cytosol] + 316.705 Xanthine [cytosol] + 21.4236 Xanthine [extracellular space] + 1.10616 Xanthosine [cytosol] + 9.60054e-05 D-Xylose [cytosol] + 2.50515e-16 D-Xylose [extracellular space] + 0.00938483 D-Xylulose [cytosol] -> 1.5859e-15 2-Oxobutanoate [cytosol] + 0.00948084 ADP C10H12N5O10P2 [cytosol] + 0.774593 2-Oxoglutarate [cytosol] + L-Aspartate [cytosol] + 1.28415e-16 7,8-Dihydrofolate [cytosol] + 1.28415e-16 DTMP C10H13N2O8P [cytosol] + 2.22045e-16 DUTP C9H11N2O14P3 [cytosol] + 1.60649e-13 D-Fructose [cytosol] + 3.87591e-13 D-Glucose 1-phosphate [cytosol] + 2.27374e-11 Glyceraldehyde 3-phosphate [cytosol] + 0.055232 GDP C10H12N5O11P2 [cytosol] + 1.53914e-13 (R)-Glycerate [cytosol] + 32.6158 H+ [cytosol] + 2.27368e-11 Indole [cytosol] + 0.774593 L-Methionine [cytosol] + 1.53914e-13 NAD+ [cytosol] + Ammonium [cytosol] + 1.73818e-16 Phosphate [cytosol] + 339.652 Diphosphate [cytosol] + 6.27535e-15 Pyruvate [cytosol] + 2.22045e-16 Oxidized thioredoxin [cytosol] + 6.00049e-16 L-Tryptophan [cytosol] + 1.1291e-13 Tetradecanoate (n-C14:0) [cytosol] + 1.92352e-14 L-Tyrosine [extracellular space] + 4.93376e-18 Undecaprenyl-diphospho-N-acetylmuramoyl-(N-acetylglucosamine)-L-ala-D-glu-meso-2,6-diaminopimeloyl-D-ala-D-ala [cytosol] + 4.93376e-18 UDP C9H11N2O12P2 [cytosol] + 3.87591e-13 UDPgalactose [cytosol] + 1.57938 UMP C9H11N2O9P [cytosol] + 12.1784 Uridine [cytosol] + 6.27444e-15 L-Valine [cytosol] + 9.17291e-19 L-Valine [extracellular space] + 338.128 Xanthosine 5'-phosphate [cytosol] + 1.10616 Xanthosine [extracellular space] + 0.00948084 D-Xylulose 5-phosphate [cytosol]
   Genes: ansB and nrdD and ilvA and thyA and trpA and trpB and trpA and trpB and garR and fadL and tyrP and murG and galT and upp and uraA and udk and nupG and xapB and livF and livG and livM and livH and livJ and brnQ and avtA and xanP and gpt and xapB and xylA and xylA and xylB and xylF and xylG and xylH and xylE

4. Asparagine synthase (glutamine-hydrolysing) (ASNS1), EC 6.3.5.4
   7.5209e-14 2-Hydroxy-3-oxopropanoate [cytosol] + 2.39402 2-keto-4-methylthiobutyrate [cytosol] + 3.08145 C'-(3-Indolyl)-glycerol 3-phosphate [cytosol] + 4.72809e-16 3-Methyl-2-oxobutanoate [cytosol] + 4.72809e-16 L-Alanine [cytosol] + L-Aspartate [cytosol] + 1.00395 ATP C10H12N5O13P3 [cytosol] + 5.30618e-17 DUMP C9H11N2O8P [cytosol] + 3.26575e-12 Alpha-D-Galactose 1-phosphate [cytosol] + 1.00987 D-Glucose [cytosol] + L-Glutamine [cytosol] + 1.39402 L-Glutamate [cytosol] + 0.0148031 GTP C10H12N5O14P3 [cytosol] + 1 H2O [cytosol] + 1241.67 H+ [cytosol] + 5.30618e-17 5,10-Methylenetetrahydrofolate [cytosol] + 7.5209e-14 NADH [cytosol] + 1.57799 5-Phospho-alpha-D-ribose 1-diphosphate [cytosol] + 6.00049e-16 L-Serine [cytosol] + 7.92948e-16 L-Threonine [cytosol] + 2.18082e-16 Reduced thioredoxin [cytosol] + 0.273172 Tetradecanoate (n-C14:0) [extracellular space] + 2.40423e-14 L-Tyrosine [cytosol] + 1.55367e-17 UDP-N-acetyl-D-glucosamine [cytosol] + 1.55367e-17 Undecaprenyl-diphospho-N-acetylmuramoyl-L-alanyl-D-glutamyl-meso-2,6-diaminopimeloyl-D-alanyl-D-alanine [cytosol] + 3.26575e-12 UDPglucose [cytosol] + 0.668687 Uracil [cytosol] + 1.74867e-13 Uracil [extracellular space] + 21.9268 Uridine [extracellular space] + 2.18082e-16 UTP C9H11N2O15P3 [cytosol] + 10.293 Xanthine [extracellular space] + 1275.18 Xanthosine [cytosol] + 7.87428e-15 D-Xylose [extracellular space] + 0.00394671 D-Xylulose [cytosol] -> 7.92948e-16 2-Oxobutanoate [cytosol] + 0.00394671 ADP C10H12N5O10P2 [cytosol] + 2.39402 2-Oxoglutarate [cytosol] + AMP C10H12N5O7P [cytosol] + L-Asparagine [cytosol] + 5.30618e-17 7,8-Dihydrofolate [cytosol] + 5.30618e-17 DTMP C10H13N2O8P [cytosol] + 2.18082e-16 DUTP C9H11N2O14P3 [cytosol] + 1.00987 D-Fructose [cytosol] + 3.26575e-12 D-Glucose 1-phosphate [cytosol] + 3.08145 Glyceraldehyde 3-phosphate [cytosol] + 0.0148031 GDP C10H12N5O11P2 [cytosol] + 7.5209e-14 (R)-Glycerate [cytosol] + 1242.69 H+ [extracellular space] + 3.08145 Indole [cytosol] + 2.39402 L-Methionine [cytosol] + 7.5209e-14 NAD+ [cytosol] + 7.92948e-16 Ammonium [cytosol] + 7.63017e-15 Phosphate [cytosol] + 2.57799 Diphosphate [cytosol] + 4.72809e-16 Pyruvate [cytosol] + 2.18082e-16 Oxidized thioredoxin [cytosol] + 6.00049e-16 L-Tryptophan [cytosol] + 0.273172 Tetradecanoate (n-C14:0) [cytosol] + 2.40423e-14 L-Tyrosine [extracellular space] + 1.55367e-17 Undecaprenyl-diphospho-N-acetylmuramoyl-(N-acetylglucosamine)-L-ala-D-glu-meso-2,6-diaminopimeloyl-D-ala-D-ala [cytosol] + 1.55367e-17 UDP C9H11N2O12P2 [cytosol] + 3.26575e-12 UDPgalactose [cytosol] + 0.68349 UMP C9H11N2O9P [cytosol] + 21.912 Uridine [cytosol] + 4.72608e-16 L-Valine [cytosol] + 2.00369e-19 L-Valine [extracellular space] + 9.38374 Xanthine [cytosol] + 0.9093 Xanthosine 5'-phosphate [cytosol] + 1275.18 Xanthosine [extracellular space] + 0.00394671 D-Xylulose 5-phosphate [cytosol] + 7.80596e-15 D-Xylose [cytosol]
   Genes: asnB and nrdD and ilvA and thyA and trpA and trpB and trpA and trpB and garR and fadL and tyrP and murG and galT and upp and uraA and udk and nupG and xapB and livF and livG and livM and livH and livJ and brnQ and avtA and xanP and gpt and xapB and xylA and xylA and xylB and xylF and xylG and xylH and xylE

5. Asparagine synthetase (ASNS2), EC 6.3.1.1, 6.3.5.4
   1.41757e-13 2-Hydroxy-3-oxopropanoate [cytosol] + 4.05246 2-keto-4-methylthiobutyrate [cytosol] + 1.73372e-12 C'-(3-Indolyl)-glycerol 3-phosphate [cytosol] + 7.7027e-14 3-Methyl-2-oxobutanoate [cytosol] + 7.7027e-14 L-Alanine [cytosol] + L-Aspartate [cytosol] + 1.00587 ATP C10H12N5O13P3 [cytosol] + 1.75966e-16 DUMP C9H11N2O8P [cytosol] + 1.44773e-12 Alpha-D-Galactose 1-phosphate [cytosol] + 1.72798 D-Glucose [cytosol] + 4.05246 L-Glutamate [cytosol] + 1.33227e-15 GTP C10H12N5O14P3 [cytosol] + 8.90113e-16 H2O [cytosol] + 0.61652 H+ [extracellular space] + 1.75966e-16 5,10-Methylenetetrahydrofolate [cytosol] + 1.41757e-13 NADH [cytosol] + Ammonium [cytosol] + 3.27588 5-Phospho-alpha-D-ribose 1-diphosphate [cytosol] + 4.73921e-16 L-Serine [cytosol] + 1.77636e-15 Reduced thioredoxin [cytosol] + 1.25022 Tetradecanoate (n-C14:0) [extracellular space] + 1.80438e-15 L-Tyrosine [cytosol] + 9.94245e-18 UDP-N-acetyl-D-glucosamine [cytosol] + 9.94245e-18 Undecaprenyl-diphospho-N-acetylmuramoyl-L-alanyl-D-glutamyl-meso-2,6-diaminopimeloyl-D-alanyl-D-alanine [cytosol] + 1.44773e-12 UDPglucose [cytosol] + 0.275881 Uracil [cytosol] + 1.07981e-15 Uracil [extracellular space] + 5.31755e-15 Uridine [extracellular space] + 1.77636e-15 UTP C9H11N2O15P3 [cytosol] + 2.55414 Xanthine [cytosol] + 0.445863 Xanthine [extracellular space] + 1.07956 Xanthosine [cytosol] + 1.56041e-05 D-Xylose [cytosol] + 3.14039e-15 D-Xylose [extracellular space] + 0.00585577 D-Xylulose [cytosol] -> 0.00587138 ADP C10H12N5O10P2 [cytosol] + 4.05246 2-Oxoglutarate [cytosol] + AMP C10H12N5O7P [cytosol] + L-Asparagine [cytosol] + 1.75966e-16 7,8-Dihydrofolate [cytosol] + 1.75966e-16 DTMP C10H13N2O8P [cytosol] + 1.77636e-15 DUTP C9H11N2O14P3 [cytosol] + 1.72798 D-Fructose [cytosol] + 1.44773e-12 D-Glucose 1-phosphate [cytosol] + 1.73372e-12 Glyceraldehyde 3-phosphate [cytosol] + 1.33227e-15 GDP C10H12N5O11P2 [cytosol] + 1.41757e-13 (R)-Glycerate [cytosol] + 1.62239 H+ [cytosol] + 1.73325e-12 Indole [cytosol] + 4.05246 L-Methionine [cytosol] + 1.41757e-13 NAD+ [cytosol] + 3.14039e-15 Phosphate [cytosol] + 4.27588 Diphosphate [cytosol] + 7.7027e-14 Pyruvate [cytosol] + 1.77636e-15 Oxidized thioredoxin [cytosol] + 4.73921e-16 L-Tryptophan [cytosol] + 1.25022 Tetradecanoate (n-C14:0) [cytosol] + 1.80438e-15 L-Tyrosine [extracellular space] + 9.94245e-18 Undecaprenyl-diphospho-N-acetylmuramoyl-(N-acetylglucosamine)-L-ala-D-glu-meso-2,6-diaminopimeloyl-D-ala-D-ala [cytosol] + 9.94245e-18 UDP C9H11N2O12P2 [cytosol] + 1.44773e-12 UDPgalactose [cytosol] + 0.275881 UMP C9H11N2O9P [cytosol] + 3.98528e-15 Uridine [cytosol] + 7.70268e-14 L-Valine [cytosol] + 2.17034e-19 L-Valine [extracellular space] + 3 Xanthosine 5'-phosphate [cytosol] + 1.07956 Xanthosine [extracellular space] + 0.00587138 D-Xylulose 5-phosphate [cytosol]
   Genes: asnA and nrdD and thyA and trpA and trpB and trpA and trpB and garR and fadL and tyrP and murG and galT and upp and uraA and udk and nupG and xapB and livF and livG and livM and livH and livJ and brnQ and avtA and xanP and gpt and xapB and xylA and xylA and xylB and xylF and xylG and xylH and xylE

6. L-aspartase (ASPT), EC 4.3.1.1
   3.40913e-13 2-Hydroxy-3-oxopropanoate [cytosol] + 3.8182 2-keto-4-methylthiobutyrate [cytosol] + 70.5101 C'-(3-Indolyl)-glycerol 3-phosphate [cytosol] + 6.93043e-13 3-Methyl-2-oxobutanoate [cytosol] + 6.93043e-13 L-Alanine [cytosol] + L-Aspartate [cytosol] + 0.00478562 ATP C10H12N5O13P3 [cytosol] + 3.90782e-17 DUMP C9H11N2O8P [cytosol] + 9.02943e-13 Alpha-D-Galactose 1-phosphate [cytosol] + 3.47977 D-Glucose [cytosol] + 3.8182 L-Glutamate [cytosol] + 0.0587675 GTP C10H12N5O14P3 [cytosol] + 10.1817 H+ [extracellular space] + 3.90782e-17 5,10-Methylenetetrahydrofolate [cytosol] + 3.40913e-13 NADH [cytosol] + 5.19061 5-Phospho-alpha-D-ribose 1-diphosphate [cytosol] + 8.88314e-16 L-Serine [cytosol] + 1.54382 Tetradecanoate (n-C14:0) [extracellular space] + 1.97143e-14 L-Tyrosine [cytosol] + 8.42908e-17 UDP-N-acetyl-D-glucosamine [cytosol] + 8.42908e-17 Undecaprenyl-diphospho-N-acetylmuramoyl-L-alanyl-D-glutamyl-meso-2,6-diaminopimeloyl-D-alanyl-D-alanine [cytosol] + 9.02943e-13 UDPglucose [cytosol] + 0.223687 Uracil [cytosol] + 1.93869e-14 Uracil [extracellular space] + 8.34146 Uridine [extracellular space] + 4.6705 Xanthine [cytosol] + 0.296425 Xanthine [extracellular space] + 2.77556e-17 Xanthosine [cytosol] + 4.8251e-05 D-Xylose [cytosol] + 8.69724e-16 D-Xylose [extracellular space] + 0.00473737 D-Xylulose [cytosol] -> 0.00478562 ADP C10H12N5O10P2 [cytosol] + 3.8182 2-Oxoglutarate [cytosol] + 3.90782e-17 7,8-Dihydrofolate [cytosol] + 3.90782e-17 DTMP C10H13N2O8P [cytosol] + 3.47977 D-Fructose [cytosol] + Fumarate [cytosol] + 9.02943e-13 D-Glucose 1-phosphate [cytosol] + 70.5101 Glyceraldehyde 3-phosphate [cytosol] + 0.0587675 GDP C10H12N5O11P2 [cytosol] + 3.40913e-13 (R)-Glycerate [cytosol] + 4.24832e-16 H2O [cytosol] + 10.2453 H+ [cytosol] + 70.5101 Indole [cytosol] + 3.8182 L-Methionine [cytosol] + 3.40913e-13 NAD+ [cytosol] + Ammonium [cytosol] + 4.63482e-16 Phosphate [cytosol] + 5.19061 Diphosphate [cytosol] + 6.93043e-13 Pyruvate [cytosol] + 8.88314e-16 L-Tryptophan [cytosol] + 1.54382 Tetradecanoate (n-C14:0) [cytosol] + 1.97143e-14 L-Tyrosine [extracellular space] + 8.42908e-17 Undecaprenyl-diphospho-N-acetylmuramoyl-(N-acetylglucosamine)-L-ala-D-glu-meso-2,6-diaminopimeloyl-D-ala-D-ala [cytosol] + 8.42908e-17 UDP C9H11N2O12P2 [cytosol] + 9.02943e-13 UDPgalactose [cytosol] + 0.282455 UMP C9H11N2O9P [cytosol] + 8.2827 Uridine [cytosol] + 6.93043e-13 L-Valine [cytosol] + 7.57686e-20 L-Valine [extracellular space] + 4.96692 Xanthosine 5'-phosphate [cytosol] + 2.77556e-17 Xanthosine [extracellular space] + 0.00478562 D-Xylulose 5-phosphate [cytosol]
   Genes: aspA and thyA and trpA and trpB and trpA and trpB and garR and fadL and tyrP and murG and galT and upp and uraA and udk and nupG and xapB and livF and livG and livM and livH and livJ and brnQ and avtA and xanP and gpt and xapB and xylA and xylA and xylB and xylF and xylG and xylH and xylE

7. Alanine racemase (ALAR_copy2), EC 5.1.1.1
   4.23583e-14 2-Hydroxy-3-oxopropanoate [cytosol] + 9.46597 2-keto-4-methylthiobutyrate [cytosol] + 102.487 C'-(3-Indolyl)-glycerol 3-phosphate [cytosol] + 1.03461e-13 3-Methyl-2-oxobutanoate [cytosol] + 1 L-Alanine [cytosol] + 0.00110354 ATP C10H12N5O13P3 [cytosol] + 3.65854 DUMP C9H11N2O8P [cytosol] + 1.09552e-12 Alpha-D-Galactose 1-phosphate [cytosol] + 7.66662 D-Glucose [cytosol] + 9.46597 L-Glutamate [cytosol] + 2.22045e-16 GTP C10H12N5O14P3 [cytosol] + 3.31401e-15 H2O [cytosol] + 24.2714 H+ [extracellular space] + 3.65854 5,10-Methylenetetrahydrofolate [cytosol] + 4.23583e-14 NADH [cytosol] + 3.4603 5-Phospho-alpha-D-ribose 1-diphosphate [cytosol] + 1.16602e-15 L-Serine [cytosol] + 1.5859e-15 L-Threonine [cytosol] + 2.18082e-16 Reduced thioredoxin [cytosol] + 1.26333e-16 Tetradecanoate (n-C14:0) [extracellular space] + 1.31874e-14 L-Tyrosine [cytosol] + 8.42178e-17 UDP-N-acetyl-D-glucosamine [cytosol] + 8.42178e-17 Undecaprenyl-diphospho-N-acetylmuramoyl-L-alanyl-D-glutamyl-meso-2,6-diaminopimeloyl-D-alanyl-D-alanine [cytosol] + 1.09552e-12 UDPglucose [cytosol] + 0.438406 Uracil [cytosol] + 6.43967e-14 Uracil [extracellular space] + 20.2131 Uridine [extracellular space] + 2.18082e-16 UTP C9H11N2O15P3 [cytosol] + 5.13784 Xanthine [extracellular space] + 1.07956 Xanthosine [cytosol] + 4.73604e-05 D-Xylose [cytosol] + 6.07322e-15 D-Xylose [extracellular space] + 0.00105618 D-Xylulose [cytosol] -> 1.5859e-15 2-Oxobutanoate [cytosol] + 0.00110354 ADP C10H12N5O10P2 [cytosol] + 9.46597 2-Oxoglutarate [cytosol] + D-Alanine [cytosol] + 3.65854 7,8-Dihydrofolate [cytosol] + 3.65854 DTMP C10H13N2O8P [cytosol] + 2.18082e-16 DUTP C9H11N2O14P3 [cytosol] + 7.66662 D-Fructose [cytosol] + 1.09552e-12 D-Glucose 1-phosphate [cytosol] + 102.487 Glyceraldehyde 3-phosphate [cytosol] + 2.22045e-16 GDP C10H12N5O11P2 [cytosol] + 4.23583e-14 (R)-Glycerate [cytosol] + 24.2725 H+ [cytosol] + 102.487 Indole [cytosol] + 9.46597 L-Methionine [cytosol] + 4.23583e-14 NAD+ [cytosol] + 1.5859e-15 Ammonium [cytosol] + 4.69811e-15 Phosphate [cytosol] + 3.4603 Diphosphate [cytosol] + 1.03461e-13 Pyruvate [cytosol] + 2.18082e-16 Oxidized thioredoxin [cytosol] + 1.16602e-15 L-Tryptophan [cytosol] + 1.26333e-16 Tetradecanoate (n-C14:0) [cytosol] + 1.31874e-14 L-Tyrosine [extracellular space] + 8.42178e-17 Undecaprenyl-diphospho-N-acetylmuramoyl-(N-acetylglucosamine)-L-ala-D-glu-meso-2,6-diaminopimeloyl-D-ala-D-ala [cytosol] + 8.42178e-17 UDP C9H11N2O12P2 [cytosol] + 1.09552e-12 UDPgalactose [cytosol] + 0.438406 UMP C9H11N2O9P [cytosol] + 20.2131 Uridine [cytosol] + 1.0346e-13 L-Valine [cytosol] + 1.27004e-18 L-Valine [extracellular space] + 2.11594 Xanthine [cytosol] + 3.0219 Xanthosine 5'-phosphate [cytosol] + 1.07956 Xanthosine [extracellular space] + 0.00110354 D-Xylulose 5-phosphate [cytosol]
   Genes: dadX and nrdD and ilvA and thyA and trpA and trpB and trpA and trpB and garR and fadL and tyrP and murG and galT and upp and uraA and udk and nupG and xapB and livF and livG and livM and livH and livJ and brnQ and avtA and xanP and gpt and xapB and xylA and xylA and xylB and xylF and xylG and xylH and xylE

Genes: alr, nrdD, ilvA, thyA, trpA, trpB, garR, fadL, tyrP, murG, galT, upp, uraA, udk, nupG, xapB, livF, livG, livM, livH, livJ, brnQ, avtA, xanP, gpt, xylA, xylB, xylF, xylG, xylH, xylE, ansB, dadA, asnB, dadX, asnA, aspA